571.706 (emmamglass/ProbioticsAndWomensHealth): Metabolism of xenobiotics by cytochrome P450
Organism: Klebsiella oxytoca
20 reactions and 26 genes.
The model file names no subsystems; reactions are grouped by the subsystem or pathway that their identifiers have in BiGG, VMH, KEGG or MetaCyc, so a group may be only a fragment of its pathway.
Identifiers like palh:B1H58_06770 are KEGG genes, often of other species, which seem to stand in for this genome's matching genes.

1. glutathione-S-transferase (rxn16246_c), EC 2.5.1.18
   2,3-Epoxyaflatoxin B1 + GSH ⇌ Aflatoxin B1exo-8,9-epoxide-GSH  (cytosol)
   Genes: palh:B1H58_06770 or fes:HER31_12550 or koe:A225_5527 or non:NOS3756_01140 or mrm:A7982_02346 or kox:KOX_22015 or kox:KOX_08395 or hsi:BOX17_13615 or kox:KOX_15295 or rei:IE4771_CH02449 or zpa:C3497_00910 or noh:G5V57_32405 or koe:A225_4198 or reh:H16_B0522 or koc:AB185_21560 or sjp:SJA_C1-19860

2. 1,1-Dichloroethylene-Epoxide:Glutathione S-(Chloroepoxyethyl)Transferase [2-(S-Glutathionyl)Acetyl-Chloride-Forming] (rxn04895_c), EC 2.5.1.18
   2,2-Dichlorooxirane + GSH ⇌ 2-(S-Glutathionyl)acetyl chloride + Cl- + H+  (cytosol)
   Genes: palh:B1H58_06770 or fes:HER31_12550 or koe:A225_5527 or non:NOS3756_01140 or mrm:A7982_02346 or kox:KOX_22015 or kox:KOX_08395 or hsi:BOX17_13615 or kox:KOX_15295 or rei:IE4771_CH02449 or zpa:C3497_00910 or noh:G5V57_32405 or koe:A225_4198 or reh:H16_B0522 or koc:AB185_21560 or sjp:SJA_C1-19860

3. Trichloroethene:Glutathione S-(1,2-Dichlorovinyl)Transferase (rxn04903_c), EC 2.5.1.18
   TCE + GSH ⇌ DCVG + H+ + Cl-  (cytosol)
   Genes: palh:B1H58_06770 or fes:HER31_12550 or koe:A225_5527 or non:NOS3756_01140 or mrm:A7982_02346 or kox:KOX_22015 or kox:KOX_08395 or hsi:BOX17_13615 or kox:KOX_15295 or rei:IE4771_CH02449 or zpa:C3497_00910 or noh:G5V57_32405 or koe:A225_4198 or reh:H16_B0522 or koc:AB185_21560 or sjp:SJA_C1-19860

4. 2-(S-Glutathionyl)Acetyl-Chloride:Glutathione 2-(S-Glutathionyl)Acetyltransferase (rxn07181_c), EC 2.5.1.18
   GSH + 2-(S-Glutathionyl)acetyl chloride ⇌ 2-(S-Glutathionyl)acetyl glutathione + H+ + Cl-  (cytosol)
   Genes: palh:B1H58_06770 or fes:HER31_12550 or koe:A225_5527 or non:NOS3756_01140 or mrm:A7982_02346 or kox:KOX_22015 or kox:KOX_08395 or hsi:BOX17_13615 or kox:KOX_15295 or rei:IE4771_CH02449 or zpa:C3497_00910 or noh:G5V57_32405 or koe:A225_4198 or reh:H16_B0522 or koc:AB185_21560 or sjp:SJA_C1-19860

5. Chloroacetyl-Chloride:Glutathione S-Chloroacetyltransferase (rxn04896_c), EC 2.5.1.18
   Chloroacetyl chloride + GSH ⇌ S-(2-Chloroacetyl)glutathione + H+ + Cl-  (cytosol)
   Genes: palh:B1H58_06770 or fes:HER31_12550 or koe:A225_5527 or non:NOS3756_01140 or mrm:A7982_02346 or kox:KOX_22015 or kox:KOX_08395 or hsi:BOX17_13615 or kox:KOX_15295 or rei:IE4771_CH02449 or zpa:C3497_00910 or noh:G5V57_32405 or koe:A225_4198 or reh:H16_B0522 or koc:AB185_21560 or sjp:SJA_C1-19860

6. 1-Nitro-5-Hydroxy-6-Glutathionyl-5,6-Dihydronaphthalene Glutathione-Lyase (Epoxide-Forming) (rxn04832_c), EC 2.5.1.18
   1-Nitronaphthalene-5,6-oxide + GSH ⇌ 1-Nitro-5-hydroxy-6-glutathionyl-5,6-dihydronaphthalene  (cytosol)
   Genes: palh:B1H58_06770 or fes:HER31_12550 or koe:A225_5527 or non:NOS3756_01140 or mrm:A7982_02346 or kox:KOX_22015 or kox:KOX_08395 or hsi:BOX17_13615 or kox:KOX_15295 or rei:IE4771_CH02449 or zpa:C3497_00910 or noh:G5V57_32405 or koe:A225_4198 or reh:H16_B0522 or koc:AB185_21560 or sjp:SJA_C1-19860

7. 1-Nitro-7-Hydroxy-8-Glutathionyl-7,8-Dihydronaphthalene Glutathione-Lyase (Epoxide-Forming) (rxn04830_c), EC 2.5.1.18
   1-Nitronaphthalene-7,8-oxide + GSH ⇌ 1-Nitro-7-hydroxy-8-glutathionyl-7,8-dihydronaphthalene  (cytosol)
   Genes: palh:B1H58_06770 or fes:HER31_12550 or koe:A225_5527 or non:NOS3756_01140 or mrm:A7982_02346 or kox:KOX_22015 or kox:KOX_08395 or hsi:BOX17_13615 or kox:KOX_15295 or rei:IE4771_CH02449 or zpa:C3497_00910 or noh:G5V57_32405 or koe:A225_4198 or reh:H16_B0522 or koc:AB185_21560 or sjp:SJA_C1-19860

8. 2,3-Dihydro-2-S-Glutathionyl-3-Hydroxy Bromobenzene Glutathione-Lyase (Epoxide-Forming) (rxn04873_c), EC 2.5.1.18
   Bromobenzene-2,3-oxide + GSH ⇌ 2,3-Dihydro-2-S-glutathionyl-3-hydroxy bromobenzene  (cytosol)
   Genes: palh:B1H58_06770 or fes:HER31_12550 or koe:A225_5527 or non:NOS3756_01140 or mrm:A7982_02346 or kox:KOX_22015 or kox:KOX_08395 or hsi:BOX17_13615 or kox:KOX_15295 or rei:IE4771_CH02449 or zpa:C3497_00910 or noh:G5V57_32405 or koe:A225_4198 or reh:H16_B0522 or koc:AB185_21560 or sjp:SJA_C1-19860

9. 7,8-dihydro-7-hydroxy-8-S-glutathionyl-benzo[a]pyrene hydrolase (rxn15652_c), EC 2.5.1.18
   Benzo[a]pyrene-cis-7,8-dihydrodiol + GSH ⇌ 7,8-Dihydro-7-hydroxy-8-S-glutathionyl-benzo[a]pyrene + H2O  (cytosol)
   Genes: palh:B1H58_06770 or fes:HER31_12550 or koe:A225_5527 or non:NOS3756_01140 or mrm:A7982_02346 or kox:KOX_22015 or kox:KOX_08395 or hsi:BOX17_13615 or kox:KOX_15295 or rei:IE4771_CH02449 or zpa:C3497_00910 or noh:G5V57_32405 or koe:A225_4198 or reh:H16_B0522 or koc:AB185_21560 or sjp:SJA_C1-19860

10. (1S)-Hydroxy-(2S)-Glutathionyl-1,2-Dihydronaphthalene Glutathione-Lyase (Epoxide-Forming) (rxn04811_c), EC 2.5.1.18
   (1S,2R)-Naphthalene epoxide + GSH ⇌ (1S)-Hydroxy-(2S)-glutathionyl-1,2-dihydronaphthalene  (cytosol)
   Genes: palh:B1H58_06770 or fes:HER31_12550 or koe:A225_5527 or non:NOS3756_01140 or mrm:A7982_02346 or kox:KOX_22015 or kox:KOX_08395 or hsi:BOX17_13615 or kox:KOX_15295 or rei:IE4771_CH02449 or zpa:C3497_00910 or noh:G5V57_32405 or koe:A225_4198 or reh:H16_B0522 or koc:AB185_21560 or sjp:SJA_C1-19860

11. S-(2,2-Dichloro-1-Hydroxy)Ethyl-Glutathione 2,2-Dichloroacetaldehyde-Lyase (Glutathione-Forming) (rxn04894_c), EC 2.5.1.18
   2,2-Dichloroacetaldehyde + GSH ⇌ S-(2,2-Dichloro-1-hydroxy)ethyl glutathione  (cytosol)
   Genes: palh:B1H58_06770 or fes:HER31_12550 or koe:A225_5527 or non:NOS3756_01140 or mrm:A7982_02346 or kox:KOX_22015 or kox:KOX_08395 or hsi:BOX17_13615 or kox:KOX_15295 or rei:IE4771_CH02449 or zpa:C3497_00910 or noh:G5V57_32405 or koe:A225_4198 or reh:H16_B0522 or koc:AB185_21560 or sjp:SJA_C1-19860

12. 4,5-Dihydro-4-Hydroxy-5-S-Glutathionyl-Benzo[A]Pyrene Glutathione-Lyase (Epoxide-Forming) (rxn04886_c), EC 2.5.1.18
   Benzo[a]pyrene-4,5-oxide + GSH ⇌ 4,5-Dihydro-4-hydroxy-5-S-glutathionyl-benzo[a]pyrene  (cytosol)
   Genes: palh:B1H58_06770 or fes:HER31_12550 or koe:A225_5527 or non:NOS3756_01140 or mrm:A7982_02346 or kox:KOX_22015 or kox:KOX_08395 or hsi:BOX17_13615 or kox:KOX_15295 or rei:IE4771_CH02449 or zpa:C3497_00910 or noh:G5V57_32405 or koe:A225_4198 or reh:H16_B0522 or koc:AB185_21560 or sjp:SJA_C1-19860

13. 2-Bromoacetaldehyde:Glutathione S-(Formylmethyl)Transferase (rxn31883_c), EC 2.5.1.18
   2-Bromoacetaldehyde + GSH ⇌ HBr + S-(Formylmethyl)glutathione + H+  (cytosol)
   Genes: palh:B1H58_06770 or fes:HER31_12550 or koe:A225_5527 or non:NOS3756_01140 or mrm:A7982_02346 or kox:KOX_22015 or kox:KOX_08395 or hsi:BOX17_13615 or kox:KOX_15295 or rei:IE4771_CH02449 or zpa:C3497_00910 or noh:G5V57_32405 or koe:A225_4198 or reh:H16_B0522 or koc:AB185_21560 or sjp:SJA_C1-19860

14. 1,2-Dibromoethane:Glutathione Ethylenetransferase (rxn32152_c), EC 2.5.1.18
   1,2-Dibromoethane + GSH ⇌ Glutathione episulfonium ion + H+ + 2 HBr  (cytosol)
   Genes: palh:B1H58_06770 or fes:HER31_12550 or koe:A225_5527 or non:NOS3756_01140 or mrm:A7982_02346 or kox:KOX_22015 or kox:KOX_08395 or hsi:BOX17_13615 or kox:KOX_15295 or rei:IE4771_CH02449 or zpa:C3497_00910 or noh:G5V57_32405 or koe:A225_4198 or reh:H16_B0522 or koc:AB185_21560 or sjp:SJA_C1-19860

15. (1R)-Glutathionyl-(2R)-Hydroxy-1,2-Dihydronaphthalene Glutathione-Lyase (Epoxide-Forming) (rxn04810_c), EC 2.5.1.18
   GSH + (1S,2R)-Naphthalene epoxide ⇌ (1R)-Glutathionyl-(2R)-hydroxy-1,2-dihydronaphthalene  (cytosol)
   Genes: palh:B1H58_06770 or fes:HER31_12550 or koe:A225_5527 or non:NOS3756_01140 or mrm:A7982_02346 or kox:KOX_22015 or kox:KOX_08395 or hsi:BOX17_13615 or kox:KOX_15295 or rei:IE4771_CH02449 or zpa:C3497_00910 or noh:G5V57_32405 or koe:A225_4198 or reh:H16_B0522 or koc:AB185_21560 or sjp:SJA_C1-19860

16. 3,4-Dihydro-3-Hydroxy-4-S-Glutathionyl Bromobenzene Glutathione-Lyase (Epoxide-Forming) (rxn04872_c), EC 2.5.1.18
   Bromobenzene-3,4-oxide + GSH ⇌ 3,4-Dihydro-3-hydroxy-4-S-glutathionyl bromobenzene  (cytosol)
   Genes: palh:B1H58_06770 or fes:HER31_12550 or koe:A225_5527 or non:NOS3756_01140 or mrm:A7982_02346 or kox:KOX_22015 or kox:KOX_08395 or hsi:BOX17_13615 or kox:KOX_15295 or rei:IE4771_CH02449 or zpa:C3497_00910 or noh:G5V57_32405 or koe:A225_4198 or reh:H16_B0522 or koc:AB185_21560 or sjp:SJA_C1-19860

17. 1-Nitro-5-Glutathionyl-6-Hydroxy-5,6-Dihydronaphthalene Glutathione-Lyase (Epoxide-Forming) (rxn04833_c), EC 2.5.1.18
   GSH + 1-Nitronaphthalene-5,6-oxide ⇌ 1-Nitro-5-glutathionyl-6-hydroxy-5,6-dihydronaphthalene  (cytosol)
   Genes: palh:B1H58_06770 or fes:HER31_12550 or koe:A225_5527 or non:NOS3756_01140 or mrm:A7982_02346 or kox:KOX_22015 or kox:KOX_08395 or hsi:BOX17_13615 or kox:KOX_15295 or rei:IE4771_CH02449 or zpa:C3497_00910 or noh:G5V57_32405 or koe:A225_4198 or reh:H16_B0522 or koc:AB185_21560 or sjp:SJA_C1-19860

18. (1R)-Hydroxy-(2R)-Glutathionyl-1,2-Dihydronaphthalene Glutathione-Lyase (Epoxide-Forming) (rxn04809_c), EC 2.5.1.18
   (1R,2S)-Naphthalene epoxide + GSH ⇌ (1R)-Hydroxy-(2R)-glutathionyl-1,2-dihydronaphthalene  (cytosol)
   Genes: palh:B1H58_06770 or fes:HER31_12550 or koe:A225_5527 or non:NOS3756_01140 or mrm:A7982_02346 or kox:KOX_22015 or kox:KOX_08395 or hsi:BOX17_13615 or kox:KOX_15295 or rei:IE4771_CH02449 or zpa:C3497_00910 or noh:G5V57_32405 or koe:A225_4198 or reh:H16_B0522 or koc:AB185_21560 or sjp:SJA_C1-19860

19. 1-Nitro-7-Glutathionyl-8-Hydroxy-7,8-Dihydronaphthalene Glutathione-Lyase (Epoxide-Forming) (rxn04831_c), EC 2.5.1.18
   GSH + 1-Nitronaphthalene-7,8-oxide ⇌ 1-Nitro-7-glutathionyl-8-hydroxy-7,8-dihydronaphthalene  (cytosol)
   Genes: palh:B1H58_06770 or fes:HER31_12550 or koe:A225_5527 or non:NOS3756_01140 or mrm:A7982_02346 or kox:KOX_22015 or kox:KOX_08395 or hsi:BOX17_13615 or kox:KOX_15295 or rei:IE4771_CH02449 or zpa:C3497_00910 or noh:G5V57_32405 or koe:A225_4198 or reh:H16_B0522 or koc:AB185_21560 or sjp:SJA_C1-19860

20. Trichloroethanol:NAD+ oxidoreductase (rxn32682_c), EC 1.1.1.1
   Chloral hydrate + NADH + H+ ⇌ Trichloroethanol + H2O + NAD  (cytosol)
   Genes: kox:KOX_20090 or kox:KOX_19595 or koc:AB185_06630 or rle:pRL100135 or hya:HY04AAS1_1631 or rpb:RPB_0946 or reh:H16_B0517 or reh:H16_B1699 or trb:HB776_05105 or bbet:F8237_28030